Drug metabolism - cytochrome P450 in Zea mays
Subsystem of v1 (niazchebuet/mazie_CH), a genome-scale metabolic model of Zea mays. It holds 5 reactions and 12 genes.
The model file names no subsystems; reactions are grouped by the subsystem or pathway that their identifiers have in BiGG, VMH, KEGG or MetaCyc, so a group may be only a fragment of its pathway.

- H+ + NADPH + Oxygen + Tamoxifen -> H2O + NADP + Tamoxifen N-Oxide in the  Mesophyll plastid. tamoxifen,NADPH oxygen oxidoreductase (N-oxide-forming), encoded by LOC100284450.
- Glutathione + Aldophosphamide -> H2O + 4-Glutathionyl Cyclophosphamide in the  Mesophyll plastid. 4-glutathionyl cyclophosphamide hydrolase, encoded by LOC541990 or LOC100216831 or LOC541990 or LOC103650740 or LOC541990 or LOC542587 or LOC541990 or LOC541828 or LOC541990 or LOC541991 or LOC100216831 or LOC103650740 or LOC100216831 or LOC542587 or LOC100216831 or LOC541828 or LOC100216831 or LOC541991 or LOC103650740 or LOC542587 or LOC103650740 or LOC541828 or LOC103650740 or LOC541991 or LOC542587 or LOC541828 or LOC542587 or LOC541991 or LOC541828 or LOC541991.
- NADH + H+ + Aldophosphamide -> NAD + Alcophosphamide in the  Mesophyll plastid. alcophosphamide NAD+ oxidoreductase, encoded by LOC100193894 or LOC542363 or LOC100193894 or LOC100383565 or LOC100193894 or GRMZM2G379044 or LOC100193894 or LOC100272357 or LOC542363 or LOC100383565 or LOC542363 or GRMZM2G379044 or LOC542363 or LOC100272357 or LOC100383565 or GRMZM2G379044 or LOC100383565 or LOC100272357 or GRMZM2G379044 or LOC100272357.
- NAD + 2-Phenyl-1,3-Propanediol Monocarbamate -> NADH + H+ + 3-Carbamoyl-2-Phenylpropionaldehyde in the  Mesophyll plastid. 2-phenyl-1,3-propanediol monocarbamate NAD+ oxidoreductase, encoded by LOC100193894 or LOC542363 or LOC100193894 or LOC100383565 or LOC100193894 or GRMZM2G379044 or LOC100193894 or LOC100272357 or LOC542363 or LOC100383565 or LOC542363 or GRMZM2G379044 or LOC542363 or LOC100272357 or LOC100383565 or GRMZM2G379044 or LOC100383565 or LOC100272357 or GRMZM2G379044 or LOC100272357.
- NAD + 4-Hydroxy-5-Phenyltetrahydro-1,3-Oxazin-2-One -> NADH + H+ + 5-Phenyl-1,3-Oxazinane-2,4-Dione in the  Mesophyll plastid. 4-hydroxy-5-phenyltetrahydro-1,3-oxazin-2-one NAD+ oxidoreductase, encoded by LOC100193894 or LOC542363 or LOC100193894 or LOC100383565 or LOC100193894 or GRMZM2G379044 or LOC100193894 or LOC100272357 or LOC542363 or LOC100383565 or LOC542363 or GRMZM2G379044 or LOC542363 or LOC100272357 or LOC100383565 or GRMZM2G379044 or LOC100383565 or LOC100272357 or GRMZM2G379044 or LOC100272357.